One subsystem of Automatically generated from KEGG database (eljungqvist/eciGEL), a genome-scale metabolic model of an organism or community that the file does not name: 7 reactions and 5 genes.

1. D-Glutamine amidohydrolase, EC 3.5.1.2, 3.5.1.35, 3.5.1.38
   H2O + D-Glutamine → Ammonia + H+ + D-Glutamate  (cytosol)
   Genes: IB49_02950
   Note: Included by getKEGGModelForOrganism (using HMMs)

2. glutamate racemase (reversible), EC 5.1.1.3
   D-Glutamate → L-Glutamate  (cytosol)
   Genes: IB49_05215
   Note: Included by getKEGGModelForOrganism (using HMMs)

3. glutamate racemase, EC 5.1.1.3
   L-Glutamate → D-Glutamate  (cytosol)
   Genes: IB49_05215
   Note: Included by getKEGGModelForOrganism (using HMMs)

4. UDP-N-acetylmuramoyl-L-alanine---L-glutamate ligase (ADP-forming), EC 6.3.2.53
   ATP + L-Glutamate + UDP-N-acetylmuramoyl-L-alanine → ADP + Orthophosphate + H+ + UDP-N-acetyl-alpha-D-muramoyl-L-alanyl-L-glutamate  (cytosol)
   Genes: IB49_15860
   Note: Included by getKEGGModelForOrganism (using HMMs)

5. UDP-N-acetylmuramoyl-L-alanine---L-glutamate ligase (ADP-forming) (reversible), EC 6.3.2.53
   ADP + Orthophosphate + H+ + UDP-N-acetyl-alpha-D-muramoyl-L-alanyl-L-glutamate → ATP + L-Glutamate + UDP-N-acetylmuramoyl-L-alanine  (cytosol)
   Genes: IB49_15860
   Note: Included by getKEGGModelForOrganism (using HMMs)

6. D-Glutamine amidohydrolase, EC 3.5.1.2, 3.5.1.35, 3.5.1.38
   H2O + D-Glutamine → Ammonia + H+ + D-Glutamate  (cytosol)
   Genes: IB49_02335
   Note: Included by getKEGGModelForOrganism (using HMMs)

7. D-Glutamine amidohydrolase, EC 3.5.1.2, 3.5.1.35, 3.5.1.38
   H2O + D-Glutamine → Ammonia + H+ + D-Glutamate  (cytosol)
   Genes: IB49_11725
   Note: Included by getKEGGModelForOrganism (using HMMs)

Genes: IB49_05215, IB49_02950, IB49_02335, IB49_11725, IB49_15860

Subsystem: D-Glutamine and D-glutamate metabolism